A KEGG organism pathway
Organism: Mucilaginibacter robiniae (Prokaryotes > Bacteria > Bacteroidota > Mucilaginibacter)
Genes are placed on KEGG's reference pathway by orthology. The organism may not use every step.

## Reaction sequence 1
Step 1: ADP => dADP. dADP + Thioredoxin disulfide + H2O <=> Thioredoxin + ADP (R02017, EC 1.17.4.1). Catalysed by ribonucleoside-diphosphate reductase alpha chain: HH214_02985; ribonucleoside-diphosphate reductase beta chain: HH214_02990.
Step 2: dADP <=> dATP. ATP + dADP <=> ADP + dATP (R01137, EC 2.7.4.6). Catalysed by nucleoside-diphosphate kinase: HH214_13410.
Step 3: New starting compound: GDP => dGDP. dGDP + Thioredoxin disulfide + H2O <=> GDP + Thioredoxin (R02019, EC 1.17.4.1). Catalysed by ribonucleoside-diphosphate reductase alpha chain: HH214_02985; ribonucleoside-diphosphate reductase beta chain: HH214_02990.
Step 4: dGDP <=> dGTP. ATP + dGDP <=> ADP + dGTP (R01857, EC 2.7.4.6). Catalysed by nucleoside-diphosphate kinase: HH214_13410.
Step 5: New starting compound: CDP => dCDP. dCDP + Thioredoxin disulfide + H2O <=> Thioredoxin + CDP (R02024, EC 1.17.4.1). Catalysed by ribonucleoside-diphosphate reductase alpha chain: HH214_02985; ribonucleoside-diphosphate reductase beta chain: HH214_02990.
Step 6: dCDP <=> dCTP. ATP + dCDP <=> ADP + dCTP (R02326, EC 2.7.4.6). Catalysed by nucleoside-diphosphate kinase: HH214_13410.
Step 7: New starting compound: UDP <=> dUDP. dUDP + Thioredoxin disulfide + H2O <=> Thioredoxin + UDP (R02018, EC 1.17.4.1). Catalysed by ribonucleoside-diphosphate reductase alpha chain: HH214_02985; ribonucleoside-diphosphate reductase beta chain: HH214_02990.
Step 8: dUDP <=> dUTP. ATP + dUDP <=> ADP + dUTP (R02331, EC 2.7.4.6). Catalysed by nucleoside-diphosphate kinase: HH214_13410.

## Reaction sequence 2
Step 1: IMP => Xanthosine 5'-phosphate. IMP + NAD+ + H2O <=> Xanthosine 5'-phosphate + NADH + H+ (R01130, EC 1.1.1.205). Catalysed by IMP dehydrogenase: guaB (HH214_02050).
Step 2: Xanthosine 5'-phosphate => GMP. ATP + Xanthosine 5'-phosphate + Ammonia <=> AMP + Diphosphate + GMP (R01230, EC 6.3.5.2). Catalysed by GMP synthase (glutamine-hydrolysing): guaA (HH214_15425). Alternatively: ATP + Xanthosine 5'-phosphate + L-Glutamine + H2O <=> AMP + Diphosphate + GMP + L-Glutamate (R01231, EC 6.3.5.2). Catalysed by GMP synthase (glutamine-hydrolysing): guaA.
Step 3: GMP <=> GDP. ATP + GMP <=> ADP + GDP (R00332, EC 2.7.4.8). Catalysed by guanylate kinase: gmk (HH214_07835).
Step 4: GDP <=> GTP. ATP + GDP <=> ADP + GTP (R00330, EC 2.7.4.6). Catalysed by nucleoside-diphosphate kinase: HH214_13410.

## Reaction sequence 3
Step 1: UMP <=> UDP. ATP + UMP <=> ADP + UDP (R00158, EC 2.7.4.22). Catalysed by uridylate kinase: HH214_06685.
Step 2: UDP <=> UTP. ATP + UDP <=> ADP + UTP (R00156, EC 2.7.4.6). Catalysed by nucleoside-diphosphate kinase: HH214_13410.
Step 3: UTP => CTP. ATP + UTP + Ammonia <=> ADP + Orthophosphate + CTP (R00571, EC 6.3.4.2). Catalysed by CTP synthase: HH214_17365. Alternatively: ATP + UTP + L-Glutamine + H2O <=> ADP + Orthophosphate + CTP + L-Glutamate (R00573, EC 6.3.4.2). Catalysed by CTP synthase: HH214_17365.
Step 4: CTP <=> CDP. ATP + CDP <=> ADP + CTP (R00570, EC 2.7.4.6). Catalysed by nucleoside-diphosphate kinase: HH214_13410.

## Reaction sequence 4
Step 1: IMP => N6-(1,2-Dicarboxyethyl)-AMP. GTP + IMP + L-Aspartate <=> GDP + Orthophosphate + N6-(1,2-Dicarboxyethyl)-AMP (R01135, EC 6.3.4.4). Catalysed by adenylosuccinate synthase: HH214_02360.
Step 2: N6-(1,2-Dicarboxyethyl)-AMP => AMP. N6-(1,2-Dicarboxyethyl)-AMP <=> Fumarate + AMP (R01083, EC 4.3.2.2). Catalysed by adenylosuccinate lyase: purB (HH214_19360).
Step 3: AMP <=> ADP. ATP + AMP <=> 2 ADP (R00127, EC 2.7.4.3). Catalysed by adenylate kinase: HH214_14085.
Step 4: ADP <=> ATP. ATP + NDP <=> ADP + Nucleoside triphosphate (R00331, EC 2.7.4.6). Catalysed by nucleoside-diphosphate kinase: HH214_13410.

## Reaction sequence 5
Step 1: GMP => Guanosine. GMP + H2O <=> Guanosine + Orthophosphate (R01227, EC 3.1.3.5). Catalysed by 5'-nucleotidase: HH214_07920; 5'/3'-nucleotidase: surE (HH214_01160).
Step 2: Guanosine <=> Guanine. Guanosine + Orthophosphate <=> Guanine + alpha-D-Ribose 1-phosphate (R02147, EC 2.4.2.1). Catalysed by purine-nucleoside phosphorylase: HH214_03910.
Step 3: Guanine => Xanthine. Guanine + H2O <=> Xanthine + Ammonia (R01676, EC 3.5.4.3). Catalysed by guanine deaminase: HH214_03015.
Step 4: Xanthine => Urate. Xanthine + NAD+ + H2O <=> Urate + NADH + H+ (R02103, EC 1.17.1.4). Catalysed by xanthine dehydrogenase YagR molybdenum-binding subunit: HH214_02595, HH214_06810, HH214_06835, HH214_11690; xanthine dehydrogenase YagS FAD-binding subunit: HH214_06815, HH214_06830, HH214_11685; xanthine dehydrogenase YagT iron-sulfur-binding subunit: HH214_06820, HH214_06825, HH214_11680.

## Reaction sequence 6 (genes listed for only part of it)
Step 1: UDP <=> dUDP. Reaction R02018 (HH214_02985, HH214_02990), as in step 7 of reaction sequence 1.
Step 2: dUDP <=> dUTP. Reaction R02331 (HH214_13410), as in step 8 of reaction sequence 1.
Step 3: dUTP => dUMP. dUTP + H2O <=> dUMP + Diphosphate (R02100, EC 3.6.1.23). Catalysed by dUTP diphosphatase: dut (HH214_13000).
Step 4: dUMP => dTMP. dUMP + 5,10-Methylenetetrahydrofolate <=> Dihydrofolate + dTMP (R02101, EC 2.1.1.45). Catalysed by thymidylate synthase: HH214_17220.
Step 5: dTMP => dTDP. Reaction R02094. No gene is listed for this step.
Step 6: dTDP <=> dTTP. ATP + dTDP <=> ADP + dTTP (R02093, EC 2.7.4.6). Catalysed by nucleoside-diphosphate kinase: HH214_13410.

## Reaction sequence 7 (genes listed for only part of it)
Step 1: AMP => IMP. Reaction R00181. No gene is listed for this step.
Step 2: IMP => Inosine. IMP + H2O <=> Inosine + Orthophosphate (R01126, EC 3.1.3.5). Catalysed by 5'-nucleotidase: HH214_07920; 5'/3'-nucleotidase: surE.
Step 3: From the substrate of step 1: AMP => Adenosine. AMP + H2O <=> Adenosine + Orthophosphate (R00183, EC 3.1.3.5). Catalysed by 5'-nucleotidase: HH214_07920; 5'/3'-nucleotidase: surE.
Step 4: Adenosine => Inosine. Reaction R01560. No gene is listed for this step.
Step 5: Inosine <=> Hypoxanthine. Inosine + Orthophosphate <=> Hypoxanthine + alpha-D-Ribose 1-phosphate (R01863, EC 2.4.2.1). Catalysed by purine-nucleoside phosphorylase: HH214_03910.
Step 6: Hypoxanthine => Xanthine. Hypoxanthine + NAD+ + H2O <=> Xanthine + NADH + H+ (R01768, EC 1.17.1.4). Catalysed by xanthine dehydrogenase YagR molybdenum-binding subunit: HH214_02595, HH214_06810, HH214_06835, HH214_11690; xanthine dehydrogenase YagS FAD-binding subunit: HH214_06815, HH214_06830, HH214_11685; xanthine dehydrogenase YagT iron-sulfur-binding subunit: HH214_06820, HH214_06825, HH214_11680.
Step 7: Xanthine => Urate. Reaction R02103 (HH214_02595, HH214_06810, HH214_06835, HH214_11690, HH214_06815, HH214_06830, HH214_11685, HH214_06820, HH214_06825, HH214_11680), as in step 4 of reaction sequence 5.

## Further reactions
AMP => Adenine. AMP + H2O <=> Adenine + D-Ribose 5-phosphate (R00182, EC 3.2.2.4). Catalysed by AMP nucleosidase: HH214_16955.
Adenine <=> AMP. AMP + Diphosphate <=> Adenine + 5-Phospho-alpha-D-ribose 1-diphosphate (R00190, EC 2.4.2.7). Catalysed by adenine phosphoribosyltransferase: HH214_16600.
Hypoxanthine => IMP. IMP + Diphosphate <=> Hypoxanthine + 5-Phospho-alpha-D-ribose 1-diphosphate (R01132, EC 2.4.2.8). Catalysed by hypoxanthine phosphoribosyltransferase: hpt (HH214_11200).
dGTP => Deoxyguanosine. dGTP + H2O <=> Deoxyguanosine + Triphosphate (R01856, EC 3.1.5.1). Catalysed by dGTPase: HH214_13260.
dGMP => Deoxyguanosine. dGMP + H2O <=> Deoxyguanosine + Orthophosphate (R01968, EC 3.1.3.5). Catalysed by 5'-nucleotidase: HH214_07920; 5'/3'-nucleotidase: surE.
Deoxyguanosine <=> Guanine. Deoxyguanosine + Orthophosphate <=> Guanine + 2-Deoxy-D-ribose 1-phosphate (R01969, EC 2.4.2.1). Catalysed by purine-nucleoside phosphorylase: HH214_03910.
Guanine => GMP. GMP + Diphosphate <=> Guanine + 5-Phospho-alpha-D-ribose 1-diphosphate (R01229, EC 2.4.2.8). Catalysed by hypoxanthine phosphoribosyltransferase: hpt.
dGMP <=> dGDP. ATP + dGMP <=> ADP + dGDP (R02090, EC 2.7.4.8). Catalysed by guanylate kinase: gmk.
Uracil => UMP. UMP + Diphosphate <=> Uracil + 5-Phospho-alpha-D-ribose 1-diphosphate (R00966, EC 2.4.2.9). Catalysed by uracil phosphoribosyltransferase: upp (HH214_04165); pyrimidine operon attenuation protein / uracil phosphoribosyltransferase: HH214_07790, pyrR (HH214_17345).
UMP => Uridine. UMP + H2O <=> Uridine + Orthophosphate (R00963, EC 3.1.3.5). Catalysed by 5'-nucleotidase: HH214_07920; 5'/3'-nucleotidase: surE.
Uridine => UMP. ATP + Uridine <=> ADP + UMP (R00964, EC 2.7.1.48). Catalysed by uridine kinase: HH214_18715.
Uridine => UMP. GTP + Uridine <=> GDP + UMP (R00968, EC 2.7.1.48). Catalysed by uridine kinase: HH214_18715.
Uridine <=> Uracil. Uridine + Orthophosphate <=> Uracil + alpha-D-Ribose 1-phosphate (R01876, EC 2.4.2.3). Catalysed by uridine phosphorylase: HH214_16785.
CMP => Cytidine. CMP + H2O <=> Cytidine + Orthophosphate (R00511, EC 3.1.3.5). Catalysed by 5'-nucleotidase: HH214_07920; 5'/3'-nucleotidase: surE.
Cytidine => CMP. ATP + Cytidine <=> ADP + CMP (R00513, EC 2.7.1.48). Catalysed by uridine kinase: HH214_18715.
CMP <=> CDP. ATP + CMP <=> ADP + CDP (R00512, EC 2.7.4.25). Catalysed by CMP/dCMP kinase: HH214_02370.
Cytidine => CMP. GTP + Cytidine <=> GDP + CMP (R00517, EC 2.7.1.48). Catalysed by uridine kinase: HH214_18715.
Cytidine => Uridine. Cytidine + H2O <=> Uridine + Ammonia (R01878, EC 3.5.4.5). Catalysed by cytidine deaminase: HH214_17060.
dCMP => dUMP. dCMP + H2O <=> dUMP + Ammonia (R01663, EC 3.5.4.12). Catalysed by dCMP deaminase: HH214_02435.
dUMP => Deoxyuridine. dUMP + H2O <=> Deoxyuridine + Orthophosphate (R02102, EC 3.1.3.5). Catalysed by 5'-nucleotidase: HH214_07920; 5'/3'-nucleotidase: surE.
Deoxyuridine => dUMP. ATP + Deoxyuridine <=> ADP + dUMP (R02099, EC 2.7.1.21). Catalysed by thymidine kinase: HH214_04505.
dCMP => Deoxycytidine. dCMP + H2O <=> Deoxycytidine + Orthophosphate (R01664, EC 3.1.3.5). Catalysed by 5'-nucleotidase: HH214_07920; 5'/3'-nucleotidase: surE.
Deoxycytidine => dCMP. ATP + Deoxycytidine <=> ADP + dCMP (R01666, EC 2.7.1.74). Catalysed by deoxyadenosine/deoxycytidine kinase: HH214_00595.
dCMP <=> dCDP. ATP + dCMP <=> ADP + dCDP (R01665, EC 2.7.4.25). Catalysed by CMP/dCMP kinase: HH214_02370.
Deoxycytidine => Deoxyuridine. Deoxycytidine + H2O <=> Deoxyuridine + Ammonia (R02485, EC 3.5.4.5). Catalysed by cytidine deaminase: HH214_17060.
dCTP => dUTP. dCTP + H2O <=> dUTP + Ammonia (R02325, EC 3.5.4.13). Catalysed by dCTP deaminase: HH214_15255.
dTMP => Thymidine. dTMP + H2O <=> Thymidine + Orthophosphate (R01569, EC 3.1.3.5). Catalysed by 5'-nucleotidase: HH214_07920; 5'/3'-nucleotidase: surE.
Thymidine => dTMP. ATP + Thymidine <=> ADP + dTMP (R01567, EC 2.7.1.21). Catalysed by thymidine kinase: HH214_04505.
dTTP => dTMP. dTTP + H2O <=> dTMP + Diphosphate (R11323, EC 3.6.1.-). Catalysed by nucleoside triphosphate pyrophosphatase: maf (HH214_20025).
Adenosine <=> Adenine. Adenosine + Orthophosphate <=> Adenine + alpha-D-Ribose 1-phosphate (R01561, EC 2.4.2.1). Catalysed by purine-nucleoside phosphorylase: HH214_03910.
Xanthine => Xanthosine 5'-phosphate. Xanthosine 5'-phosphate + Diphosphate <=> Xanthine + 5-Phospho-alpha-D-ribose 1-diphosphate (R02142, EC 2.4.2.8). Catalysed by hypoxanthine phosphoribosyltransferase: hpt.
Xanthosine 5'-phosphate => Xanthosine. Xanthosine 5'-phosphate + H2O <=> Xanthosine + Orthophosphate (R02719, EC 3.1.3.5). Catalysed by 5'-nucleotidase: HH214_07920; 5'/3'-nucleotidase: surE.
Xanthosine <=> Xanthine. Xanthosine + Orthophosphate <=> Xanthine + alpha-D-Ribose 1-phosphate (R02297, EC 2.4.2.1). Catalysed by purine-nucleoside phosphorylase: HH214_03910.
UTP => UMP. UTP + H2O <=> UMP + Diphosphate (R00662, EC 3.6.1.-). Catalysed by nucleoside triphosphate pyrophosphatase: maf.
CTP => CMP. CTP + H2O <=> CMP + Diphosphate (R00515, EC 3.6.1.-). Catalysed by nucleoside triphosphate pyrophosphatase: maf.
XTP => Xanthosine 5'-phosphate. XTP + H2O <=> Xanthosine 5'-phosphate + Diphosphate (R02720, EC 3.6.1.66). Catalysed by XTP/dITP diphosphohydrolase: HH214_05525.
dIDP <=> dITP. ATP + dIDP <=> ADP + dITP (R03530, EC 2.7.4.6). Catalysed by nucleoside-diphosphate kinase: HH214_13410.
dITP => 2'-Deoxyinosine 5'-phosphate. dITP + H2O <=> 2'-Deoxyinosine 5'-phosphate + Diphosphate (R03531, EC 3.6.1.66). Catalysed by XTP/dITP diphosphohydrolase: HH214_05525.
2'-Deoxyinosine 5'-phosphate => Deoxyinosine. 2'-Deoxyinosine 5'-phosphate + H2O <=> Deoxyinosine + Orthophosphate (R12958, EC 3.1.3.5). Catalysed by 5'-nucleotidase: HH214_07920; 5'/3'-nucleotidase: surE.
Deoxyinosine <=> Hypoxanthine. Deoxyinosine + Orthophosphate <=> Hypoxanthine + 2-Deoxy-D-ribose 1-phosphate (R02748, EC 2.4.2.1). Catalysed by purine-nucleoside phosphorylase: HH214_03910.
IDP <=> ITP. ATP + IDP <=> ADP + ITP (R00722, EC 2.7.4.6). Catalysed by nucleoside-diphosphate kinase: HH214_13410.
dAMP <=> dADP. ATP + dAMP <=> ADP + dADP (R01547, EC 2.7.4.3). Catalysed by adenylate kinase: HH214_14085.
dAMP => Deoxyadenosine. dAMP + H2O <=> Deoxyadenosine + Orthophosphate (R02088, EC 3.1.3.5). Catalysed by 5'-nucleotidase: HH214_07920; 5'/3'-nucleotidase: surE.
Deoxyadenosine => dAMP. ATP + Deoxyadenosine <=> ADP + dAMP (R02089, EC 2.7.1.76). Catalysed by deoxyadenosine/deoxycytidine kinase: HH214_00595.
Deoxyadenosine <=> Adenine. Deoxyadenosine + Orthophosphate <=> Adenine + 2-Deoxy-D-ribose 1-phosphate (R02557, EC 2.4.2.1). Catalysed by purine-nucleoside phosphorylase: HH214_03910.

This pathway is Nucleotide metabolism - Mucilaginibacter robiniae.
KEGG pathway mrob01232
Class: Pathway map

## Modules complete in this genome
Adenine ribonucleotide biosynthesis, IMP => ADP,ATP (M00049)
Guanine ribonucleotide biosynthesis, IMP => GDP,GTP (M00050)
Pyrimidine ribonucleotide biosynthesis, UMP => UDP/UTP,CDP/CTP (M00052)
Deoxyribonucleotide biosynthesis, ADP/GDP/CDP/UDP => dATP/dGTP/dCTP/dUTP (M00053)
Guanine ribonucleotide degradation, GMP => Urate (M00959)
